SRR9205843.asm1 (Gibbons-Lab/2021_microbiome_course_data): Starch and sucrose metabolism
Organism: an organism or community that the file does not name
9 reactions and 8 genes.
The model file names no subsystems; reactions are grouped by the subsystem or pathway that their identifiers have in BiGG, VMH, KEGG or MetaCyc, so a group may be only a fragment of its pathway.

1. Beta-glucosidase (BGLA), EC 3.2.1.21, 3.2.1.74
   Cellobiose + H2O <-> 2 D-Glucose  (cytosol)
   Genes: k141_177_221 or k141_234_37

2. Maltose 6  phosphate glucosidase (MAL6PG), EC 3.2.1.122
   H2O + Maltose 6'-phosphate <-> D-Glucose 6-phosphate + D-Glucose  (cytosol)

3. Beta-glucoside kinase (BGLK)
   ATP + Cellobiose + H2O -> ADP + D-Glucose 6-phosphate + D-Glucose + H+  (cytosol)
   Genes: k141_182_60

4. Glycogen synthase  ADPGlc   4 units (GLCS3_1)
   4 ADPglucose -> 4 ADP + Glycogen 4 units linear glucan + 4 H+  (cytosol)

5. 1 4 alpha glucan branching enzyme  glyg4n   bglyg4n (GLBRAN3)
   Glycogen 4 units linear glucan -> Branching glycogen 4 units  (cytosol)

6. Glycogen debranching enzyme  bglyg4n   glyg4n (GLDBRAN3)
   Branching glycogen 4 units -> Glycogen 4 units linear glucan  (cytosol)
   Genes: k141_234_49

7. Isoamylase (ISOAML)
   Branching glycogen 4 units + H2O -> Maltotetraose  (cytosol)
   Genes: k141_234_49

8. Alpha glucosidase (MALT), EC 3.2.1.20
   H2O + Maltose -> 2 D-Glucose  (cytosol)
   Genes: k141_122_88 or k141_177_347 or k141_234_48

9. PGMT_2
   Beta D Glucose 1 phosphate -> D-Glucose 6-phosphate  (cytosol)
   Genes: k141_169_279

Genes: k141_177_221, k141_234_37, k141_182_60, k141_234_49, k141_122_88, k141_177_347, k141_234_48, k141_169_279